# alpha-Linolenic acid metabolism - Exiguobacterium sp. AT1b
KEGG pathway eat00592
Organism: Exiguobacterium sp. AT1b (Prokaryotes > Bacteria > Bacilli > Exiguobacterium)
Genes are placed on KEGG's reference pathway by orthology. The organism may not use every step.
Class: Metabolism > Lipid metabolism

## Reactions
- 3-Oxo-OPC8-CoA => OPC6-CoA. OPC6-CoA + Acetyl-CoA <=> CoA + 3-Oxo-OPC8-CoA (R07891, EC 2.3.1.16). Catalysed by acetyl-CoA acyltransferase: EAT1b_0816.
- 3-Oxo-OPC6-CoA => OPC4-CoA. OPC4-CoA + Acetyl-CoA <=> CoA + 3-Oxo-OPC6-CoA (R07895, EC 2.3.1.16). Catalysed by acetyl-CoA acyltransferase: EAT1b_0816.
- 3-Oxo-OPC4-CoA => (+)-7-Isojasmonic acid CoA. (+)-7-Isojasmonic acid CoA + Acetyl-CoA <=> CoA + 3-Oxo-OPC4-CoA (R07899, EC 2.3.1.16). Catalysed by acetyl-CoA acyltransferase: EAT1b_0816.
